Nitrogen metabolism in Escherichia coli TW00353
Subsystem of AGORA2 Escherichia coli TW00353, a genome-scale metabolic model of Escherichia coli TW00353, version 2.01. It holds 6 reactions and 3 genes.

1. carbamate hydro-lyase (CBMTHL), EC 4.2.1.104
   Cyanate + Water → Carbamate  (cytosol)
   Genes: BD92_RS20770

2. carbamate hydro-lyase (CBMTHL2), EC 4.2.1.104
   Carbamate + 2 proton ⇌ Carbon dioxide + Ammonium  (cytosol)
   Genes: BD92_RS20770

3. Cyanate C-N-lyase (CYNTCNL)
   Cyanate + proton + Bicarbonate ⇌ Carbamate + Carbon dioxide  (cytosol)
   Genes: BD92_RS20770

4. nitric oxide dioxygenase (NODOx), EC 1.14.12.17
   Nicotinamide adenine dinucleotide - reduced + 2 Nitric oxide + 2 O2 → proton + Nicotinamide adenine dinucleotide + 2 Nitrate  (cytosol)
   Genes: 1005564.3.2941_88.peg

5. nitric oxide dioxygenase (NODOy), EC 1.14.12.17
   Nicotinamide adenine dinucleotide phosphate - reduced + 2 Nitric oxide + 2 O2 → proton + Nicotinamide adenine dinucleotide phosphate + 2 Nitrate  (cytosol)
   Genes: 1005564.3.2941_88.peg

6. Ureidoglycolate hydrolase (UGLYCH), EC 3.5.3.19
   Water + 2 proton + (-)-Ureidoglycolate → Carbon dioxide + glyoxylate + 2 Ammonium  (cytosol)
   Genes: BD92_RS19970